Nucleotide interconversion in Abiotrophia defectiva ATCC 49176
Subsystem of panAbiotrophia (opencobra/cobratoolbox), a genome-scale metabolic model of Abiotrophia defectiva ATCC 49176. It holds 59 reactions and 23 genes.

- AMP + ATP <-> 2 ADP in the cytosol. Adenylate Kinase (EC 2.7.4.3), encoded by 592010.4.peg.619.
- AMP + triphosphate(5-) <-> ADP + Diphosphate in the cytosol. adenylate kinase (Inorganic triphosphate) (EC 2.7.4.3), encoded by 592010.4.peg.619.
- AMP + GTP <-> ADP + GDP in the cytosol. Adentylate Kinase (GTP) (EC 2.7.4.10, 2.7.4.4), encoded by 592010.4.peg.619.
- ATP -> 3,5-cyclic AMP(1-) + Diphosphate in the cytosol. Adenylate Cyclase (EC 4.6.1.1), encoded by 592010.4.peg.75.
- L-aspartate + GTP + IMP -> N6-(1,2-Dicarboxyethyl)-AMP + GDP + 2 H+ + phosphate in the cytosol. Adenylosuccinate Synthase (EC 6.3.4.4), encoded by 592010.4.peg.2784 or 592010.4.peg.391.
- H2O + adenosine 3,5-bismonophosphate(4-) -> AMP + phosphate in the cytosol. 3, 5-Bisphosphate Nucleotidase (EC 3.1.3.7, 3.1.3.97), no gene assigned.
- ATP + Cytidine -> ADP + CMP + H+ in the cytosol. ATPcytidine 5-Phosphotransferase (EC 2.7.1.213, 2.7.1.48), encoded by 592010.4.peg.512 or 592010.4.peg.2920 or 592010.4.peg.1133.
- Cytidine + GTP -> CMP + GDP + H+ in the cytosol. cytidine kinase (GTP) (EC 2.7.1.213, 2.7.1.48), encoded by 592010.4.peg.512 or 592010.4.peg.2920 or 592010.4.peg.1133.
- ATP + CMP <-> ADP + CDP in the cytosol. Cytidylate Kinase (CMP) (EC 2.7.4.14, 2.7.4.25), encoded by 592010.4.peg.1115 or 592010.4.peg.366.
- AMP + CTP <-> ADP + CDP in the cytosol. adenylate kinase (CTP), encoded by 592010.4.peg.619.
- CDP + Reduced thioredoxin -> dCDP + H2O + Oxidized thioredoxin in the cytosol. Ribonucleoside-Diphosphate Reductase (CDP) (EC 1.17.4.1), encoded by 592010.4.peg.2668 or 592010.4.peg.2669.
- AMP + dCTP <-> ADP + dCDP in the cytosol. adenylate kinase (dCTP), encoded by 592010.4.peg.619.
- ATP + dCMP <-> ADP + dCDP in the cytosol. Cytidylate Kinase (dCMP) (EC 2.7.4.13, 2.7.4.14, 2.7.4.25), encoded by 592010.4.peg.1115 or 592010.4.peg.366.
- ATP + dCDP <-> ADP + dCTP in the cytosol. Nucleoside-Diphosphate Kinase (ATP:dCDP) (EC 2.7.4.6), no gene assigned.
- ATP + dGMP <-> ADP + dGDP in the cytosol. Deoxyguanylate Kinase (dGMP:ATP) (EC 2.7.4.12, 2.7.4.13, 2.7.4.8), encoded by 592010.4.peg.480 or 592010.4.peg.1443.
- AMP + dGTP <-> ADP + dGDP in the cytosol. adenylate kinase (dGTP), encoded by 592010.4.peg.619.
- ATP + dGDP <-> ADP + dGTP in the cytosol. Nucleoside-Diphosphate Kinase (ATP:dGDP) (EC 2.7.4.6), no gene assigned.
- ATP + Deoxyuridine -> ADP + dUMP + H+ in the cytosol. Deoxyuridine Kinase (ATP:Deoxyuridine) (EC 2.7.1.145, 2.7.1.21), encoded by 592010.4.peg.212.
- ATP + dUMP -> ADP + dUDP in the cytosol. uridylate kinase dUMP, no gene assigned.
- AMP + dUTP <-> ADP + dUDP in the cytosol. adenylate kinase (dUTP), encoded by 592010.4.peg.619.
- ATP + dUDP <-> ADP + dUTP in the cytosol. Nucleoside-Diphosphate Kinase (ATP:dUDP) (EC 2.7.4.6), no gene assigned.
- Deoxyuridine + phosphate <-> 2-Deoxy-D-ribose 1-phosphate + uracil in the cytosol. Deoxyuridine Phosphorylase (EC 2.4.2.1, 2.4.2.2, 2.4.2.3), encoded by 592010.4.peg.245 or 592010.4.peg.2571.
- H2O + IMP + NAD+ -> H+ + NADH + Xanthosine 5-phosphate in the cytosol. IMP Dehydrogenase (EC 1.1.1.205), encoded by 592010.4.peg.503.
- ATP + L-glutamine + H2O + Xanthosine 5-phosphate -> AMP + L-glutamate + GMP + 2 H+ + Diphosphate in the cytosol. GMP Synthase (EC 6.3.5.2), encoded by 592010.4.peg.2955.
- ATP + GMP <-> ADP + GDP in the cytosol. Guanylate Kinase (GMP:ATP) (EC 2.7.4.8), encoded by 592010.4.peg.480 or 592010.4.peg.1443.
- dATP + GMP <-> dADP + GDP in the cytosol. guanylate kinase (GMPdATP) (EC 2.7.4.8), encoded by 592010.4.peg.480 or 592010.4.peg.1443.
- AMP + dATP <-> ADP + dADP in the cytosol. adenylate kinase (dATP), encoded by 592010.4.peg.619.
- ATP + dADP <-> ADP + dATP in the cytosol. Nucleoside-Diphosphate Kinase (ATP:dADP) (EC 2.7.4.6), no gene assigned.
- ATP + dAMP(2-) <-> ADP + dADP in the cytosol. ATP:AMP Phosphotransferase Ec:2.7.4.11, encoded by 592010.4.peg.619.
- GMP + H2O -> Guanosine + phosphate in the cytosol. 5-Nucleotidase (GMP) (EC 3.1.3.5), encoded by 592010.4.peg.2838.
- Guanosine + H2O -> Guanine + D-ribose in the cytosol. Guanosine ribohydrolase (EC 3.2.2.1, 3.2.2.8), encoded by 592010.4.peg.1181.
- H2O + Xanthosine 5-phosphate -> phosphate + xanthosine in the cytosol. 5-Nucleotidase (XMP) (EC 3.1.3.5), encoded by 592010.4.peg.2838.
- phosphate + xanthosine <-> alpha-D-Ribose 1-phosphate + Xanthine in the cytosol. Purine-Nucleoside Phosphorylase (Xanthosine) (EC 2.4.2.-, 2.4.2.1), encoded by 592010.4.peg.245 or 592010.4.peg.2571.
- Adenosine + phosphate <-> Adenine + alpha-D-Ribose 1-phosphate in the cytosol. Purine-Nucleoside Phosphorylase (Adenosine) (EC 2.4.2.1), encoded by 592010.4.peg.245 or 592010.4.peg.2571.
- H2O + xanthosine -> D-ribose + Xanthine in the cytosol. Xanthosine hydrolase (EC 3.2.2.1), encoded by 592010.4.peg.1181.
- H2O + Inosine -> Hypoxanthine + D-ribose in the cytosol. Inosine hydrolase (EC 3.2.2.1, 3.2.2.2, 3.2.2.8), encoded by 592010.4.peg.1181.
- ATP + GDP <-> ADP + GTP in the cytosol. Nucleoside-Diphosphate Kinase (ATP:GDP) (EC 2.7.4.6), no gene assigned.
- ATP + UDP <-> ADP + UTP in the cytosol. Nucleoside-Diphosphate Kinase (ATP:UDP) (EC 2.7.4.6), no gene assigned.
- ATP + Ammonium + UTP -> ADP + CTP + 2 H+ + phosphate in the cytosol. CTP Synthase (NH3) (EC 6.3.4.2), no gene assigned.
- CTP + Reduced thioredoxin -> dCTP + H2O + Oxidized thioredoxin in the cytosol. ribonucleoside-triphosphate reductase (CTP) (EC 1.17.4.2), encoded by 592010.4.peg.355.
- Cytidine + UTP -> CMP + H+ + UDP in the cytosol. UTPcytidine 5-phosphotransferase, encoded by 592010.4.peg.512 or 592010.4.peg.2920 or 592010.4.peg.1133.
- Reduced thioredoxin + UTP -> dUTP + H2O + Oxidized thioredoxin in the cytosol. ribonucleoside-triphosphate reductase (UTP) (EC 1.17.4.2), encoded by 592010.4.peg.355.
- AMP + UTP <-> ADP + UDP in the cytosol. Uridine triphosphate:AMP phosphotransferase, encoded by 592010.4.peg.619.
- dAMP(2-) + H2O -> 2-deoxyadenosine + phosphate in the cytosol. 5-Nucleotidase (dAMP) (EC 3.1.3.5, 3.1.3.89), encoded by 592010.4.peg.2838.
- AMP + H2O -> Adenosine + phosphate in the cytosol. 5-Nucleotidase (AMP) (EC 3.1.3.5), encoded by 592010.4.peg.2838.
- dGMP + H2O -> Deoxyguanosine + phosphate in the cytosol. 5-Nucleotidase (dGMP) (EC 3.1.3.5, 3.1.3.89), encoded by 592010.4.peg.2838.
- H2O + Guanosine 3,5-bis(diphosphate) -> GDP + Diphosphate in the cytosol. guanosine-3,5-bis(diphosphate) 3-diphosphatase (EC 3.1.7.2), encoded by 592010.4.peg.1815.
- ADP + Reduced thioredoxin -> dADP + H2O + Oxidized thioredoxin in the cytosol. Ribonucleoside-Diphosphate Reductase (ADP) (EC 1.17.4.1), encoded by 592010.4.peg.2668 or 592010.4.peg.2669.
- GDP + Reduced thioredoxin -> dGDP + H2O + Oxidized thioredoxin in the cytosol. Ribonucleoside-Diphosphate Reductase (GDP) (EC 1.17.4.1), encoded by 592010.4.peg.2668 or 592010.4.peg.2669.
- Reduced thioredoxin + UDP -> dUDP + H2O + Oxidized thioredoxin in the cytosol. Ribonucleoside-Diphosphate Reductase (UDP) (EC 1.17.4.1), encoded by 592010.4.peg.2668 or 592010.4.peg.2669.
- ATP + Reduced thioredoxin -> dATP + H2O + Oxidized thioredoxin in the cytosol. ribonucleoside-triphosphate reductase (ATP) (EC 1.17.4.2), encoded by 592010.4.peg.355.
- GTP + Reduced thioredoxin -> dGTP + H2O + Oxidized thioredoxin in the cytosol. ribonucleoside-triphosphate reductase (GTP) (EC 1.17.4.2), encoded by 592010.4.peg.355.
- ATP + Thymidine -> ADP + dTMP + H+ in the cytosol. Thymidine Kinase (ATP:Thymidine) (EC 2.7.1.145, 2.7.1.21), encoded by 592010.4.peg.212.
- ATP + dTMP -> ADP + dTDP in the cytosol. DTMP Kinase (EC 2.7.4.12, 2.7.4.13, 2.7.4.9), no gene assigned.
- AMP + dTTP <-> ADP + dTDP in the cytosol. adenylate kinase (dTTP), encoded by 592010.4.peg.619.
- ATP + dTDP <-> ADP + dTTP in the cytosol. Nucleoside-Diphosphate Kinase (ATP:dTDP) (EC 2.7.4.6), no gene assigned.
- ATP + UMP -> ADP + UDP in the cytosol. uridylate kinase (UMP), encoded by 592010.4.peg.261.
- Cytidine + ITP(3-) -> CMP + H+ + IDP(3-) in the cytosol. ITPcytidine 5-phosphotransferase, encoded by 592010.4.peg.1115 or 592010.4.peg.366.
- ATP + IDP(3-) <-> ADP + ITP(3-) in the cytosol. Nucleoside-Diphosphate Kinase (ATP:IDP) (EC 2.7.4.6), no gene assigned.

Genes: 592010.4.peg.619, 592010.4.peg.75, 592010.4.peg.2784, 592010.4.peg.391, 592010.4.peg.512, 592010.4.peg.2920, 592010.4.peg.1133, 592010.4.peg.1115, 592010.4.peg.366, 592010.4.peg.480, 592010.4.peg.1443, 592010.4.peg.212, 592010.4.peg.245, 592010.4.peg.2571, 592010.4.peg.2955, 592010.4.peg.1181, 592010.4.peg.503, 592010.4.peg.2838, 592010.4.peg.1815, 592010.4.peg.2668, 592010.4.peg.2669, 592010.4.peg.355, 592010.4.peg.261